One subsystem of PR_BF_Cellulose (itsamit/BovineGut), a genome-scale metabolic model of an organism or community that the file does not name: 5 reactions and 8 genes.
The model file names no subsystems; reactions are grouped by the subsystem or pathway that their identifiers have in BiGG, VMH, KEGG or MetaCyc, so a group may be only a fragment of its pathway.

1. 5,6-dihydro-5-fluorouracil amidohydrolase, EC 3.5.2.2
   5-Fluorodihydrouracil + H2O <-> 2-Fluoro-3-ureidopropionic acid + H+  (c0bf)
   Genes: fig|6666666.1032887.peg.253 or fig|6666666.1032887.peg.987

2. 5 fluorouridine monophosphate diphosphate phospho alpha D ribosyl transferase, EC 2.4.2.10
   5-FU + PRPP <-> 5-Fluorouridine monophosphate + PPi  (c0bf)
   Genes: fig|6666666.1032887.peg.2703 or fig|6666666.1032887.peg.3912

3. 5'-deoxy-5-fluorocytidine aminohydrolase, EC 3.5.4.5
   5'-Deoxy-5-fluorocytidine + H2O + H+ <-> Doxifluridine + NH3  (c0bf)
   Genes: fig|6666666.1032887.peg.3054

4. 5 fluorouridine monophosphate diphosphate phospho alpha D ribosyl transferase, EC 2.4.2.10
   5-FU + PRPP <-> 5-Fluorouridine monophosphate + PPi  (c0pr)
   Genes: fig|6666666.670881.peg.568 or fig|6666666.670881.peg.2077

5. 5'-deoxy-5-fluorocytidine aminohydrolase, EC 3.5.4.5
   5'-Deoxy-5-fluorocytidine + H2O + H+ <-> Doxifluridine + NH3  (c0pr)
   Genes: fig|6666666.670881.peg.1218

Subsystem: Drug metabolism - other enzymes